AC (cumbof/muODE): acyl-[acyl-carrier protein] thioesterase pathway
Organism: an organism or community that the file does not name
6 reactions and 2 genes.

1. Dodecanoyl-[acyl-carrier-protein] hydrolase (rxn06556_c0), EC 3.1.2.21
   H2O + Dodecanoyl-ACP -> H+ + ACP + ddca  (cytosol)
   Genes: CP102254_1_1670 or CP102254_1_1755

2. fatty-acyl-ACP hydrolase (rxn08433_c0), EC 3.1.2.14
   H2O + Decanoyl-ACP -> H+ + ACP + Decanoate  (cytosol)

3. fatty-acyl-ACP hydrolase (rxn08434_c0), EC 3.1.2.14
   H2O + Myristoyl-ACP -> H+ + ACP + Myristic acid  (cytosol)

4. fatty-acyl-ACP hydrolase (rxn08438_c0), EC 3.1.2.14
   H2O + Octanoyl-ACP -> H+ + ACP + octanoate  (cytosol)

5. fatty-acyl-ACP hydrolase (rxn09456_c0), EC 3.1.2.14
   H2O + Octadecanoyl-ACP -> H+ + ACP + ocdca  (cytosol)

6. RXN-9548 (rxn34724_c0), EC 3.1.2.14
   H2O + Stearoyl-[acyl-carrier protein] -> H+ + ACP + ocdca  (cytosol)